Terpenoid backbone biosynthesis in Cutibacterium acnes HL096PA1
Subsystem of AGORA2 Cutibacterium acnes HL096PA1, a genome-scale metabolic model of Cutibacterium acnes HL096PA1, version 2.01. It holds 18 reactions and 16 genes.

1. 1-deoxy-D-xylulose 5-phosphate synthase (DXPS), EC 4.1.3.37
   Glyceraldehyde 3-phosphate + H+ + Pyruvate => CO2 + 1-deoxy-D-xylulose 5-phosphate  (cytosol)
   Genes: 1134454.3.1197.peg

2. 1-deoxy-D-xylulose reductoisomerase, reversible (DXPRIr), EC 1.1.1.267
   1-deoxy-D-xylulose 5-phosphate + H+ + NADPH <=> 2-C-methyl-D-erythritol 4-phosphate + NADP+  (cytosol)
   Genes: PAGK_RS03525 or WP_002518367.1

3. 2-C-methyl-D-erythritol 4-phosphate cytidylyltransferase (MEPCT), EC 2.7.7.60
   2-C-methyl-D-erythritol 4-phosphate + CTP + H+ => 4-(cytidine 5-diphospho)-2-C-methyl-D-erythritol + Diphosphate  (cytosol)
   Genes: PAGK_RS01950 or WP_002517178.1

4. 4-(cytidine 5-diphospho)-2-C-methyl-D-erythritol kinase (CDPMEK), EC 2.7.1.148
   4-(cytidine 5-diphospho)-2-C-methyl-D-erythritol + ATP => 2-phospho-4-(cytidine 5-diphospho)-2-C-methyl-D-erythritol + ADP + H+  (cytosol)
   Genes: PAGK_RS02820

5. 2-C-methyl-D-erythritol 2,4-cyclodiphosphate synthase (MECDPS), EC 4.6.1.12
   2-phospho-4-(cytidine 5-diphospho)-2-C-methyl-D-erythritol => 2-C-methyl-D-erythritol 2,4-cyclodiphosphate + CMP  (cytosol)
   Genes: PAGK_RS01955 or WP_002518734.1

6. 2C-methyl-D-erythritol 2,4 cyclodiphosphate dehydratase (MECDPDH2), EC 1.17.7.1
   2-C-methyl-D-erythritol 2,4-cyclodiphosphate + NADH => 1-hydroxy-2-methyl-2-(E)-butenyl 4-diphosphate + H2O + NAD+  (cytosol)
   Genes: PAGK_RS03545

7. 1-hydroxy-2-methyl-2-(E)-butenyl 4-diphosphate reductase (dmpp) (DMPPS), EC 1.17.1.2
   1-hydroxy-2-methyl-2-(E)-butenyl 4-diphosphate + H+ + NADH => Dimethylallyl diphosphate + H2O + NAD+  (cytosol)
   Genes: PAGK_RS08105 or WP_002515204.1

8. 4-hydroxy-3-methylbut-2-enyl diphosphate reductase (NADP), reversible (DMPPS2r), EC 1.17.1.2
   1-hydroxy-2-methyl-2-(E)-butenyl 4-diphosphate + H+ + NADPH <=> Dimethylallyl diphosphate + H2O + NADP+  (cytosol)
   Genes: PAGK_RS08105 or WP_002515204.1

9. dimethylallyl-diphosphate:leachianone-G 2-dimethylallyltransferase (LCNGDMAT)
   Dimethylallyl diphosphate + Leachianone G <=> Diphosphate + Sophoraflavanone G  (cytosol)
   Genes: PAGK_RS05950

10. dimethylallyl-diphosphate:naringenin 8-dimethylallyltransferase (NGNDMAT)
   Dimethylallyl diphosphate + Naringenin <=> Flavaprenin + Diphosphate  (cytosol)
   Genes: WP_002515366.1 or PAGK_RS09710

11. 1-hydroxy-2-methyl-2-(E)-butenyl 4-diphosphate reductase (ipdp) (IPDPS), EC 1.17.1.2
   1-hydroxy-2-methyl-2-(E)-butenyl 4-diphosphate + H+ + NADH => H2O + Isopentenyl diphosphate + NAD+  (cytosol)
   Genes: PAGK_RS08105 or WP_002515204.1

12. geranylgeranyltranstransferase (GGTT), EC 2.5.1.81
   2-trans,6-trans,10-trans-geranylgeranyl diphosphate(3-) + Isopentenyl diphosphate => all-trans-Pentaprenyl diphosphate + Diphosphate  (cytosol)
   Genes: PAGK_RS09580

13. trans-pentaprenyltranstransferase (PPTT), EC 2.5.1.90
   Isopentenyl diphosphate + all-trans-Pentaprenyl diphosphate => all-trans-Hexaprenyl diphosphate + Diphosphate  (cytosol)
   Genes: PAGK_RS09580

14. trans-hexaprenyltranstransferase (HEXTT), EC 2.5.1.30
   all-trans-Hexaprenyl diphosphate + Isopentenyl diphosphate => all-trans-Heptaprenyl diphosphate + Diphosphate  (cytosol)
   Genes: PAGK_RS09580

15. all-trans-Heptaprenyltransferase (HETT), EC 2.5.1.90
   all-trans-Heptaprenyl diphosphate + Isopentenyl diphosphate => all-trans-Octaprenyl diphosphate + Diphosphate  (cytosol)
   Genes: PAGK_RS09580

16. All-trans-Octaprenyltransferase (OCTT)
   Isopentenyl diphosphate + all-trans-Octaprenyl diphosphate => all-trans-Nonaprenyl diphosphate; solanesyl diphosphate + Diphosphate  (cytosol)
   Genes: PAGK_RS09580

17. isopentenyl-diphosphateNAD(P)+ oxidoreductase (IPDPS2), EC 1.17.1.2
   1-hydroxy-2-methyl-2-(E)-butenyl 4-diphosphate + H+ + NADPH => H2O + Isopentenyl diphosphate + NADP+  (cytosol)
   Genes: PAGK_RS08105 or WP_002515204.1

18. S-prenyl-L-cysteine:oxygen oxidoreductase (PCYSOR)
   H2O + O2 + Prenyl-L-cysteine => L-cysteine + Hydrogen peroxide + Prenal  (cytosol)
   Genes: WP_002518120.1

Genes: PAGK_RS02820, PAGK_RS08105, WP_002515204.1, PAGK_RS03525, WP_002518367.1, 1134454.3.1197.peg, PAGK_RS09580, PAGK_RS05950, PAGK_RS03545, PAGK_RS01955, WP_002518734.1, PAGK_RS01950, WP_002517178.1, WP_002515366.1, PAGK_RS09710, WP_002518120.1